SRR9220072.asm1 (Gibbons-Lab/2021_microbiome_course_data): Cofactor and Prosthetic Group Metabolism
Organism: an organism or community that the file does not name
17 reactions and 16 genes.
The model file names no subsystems; reactions are grouped by the subsystem or pathway that their identifiers have in BiGG, VMH, KEGG or MetaCyc, so a group may be only a fragment of its pathway.

1. 4-(cytidine 5'-diphospho)-2-C-methyl-D-erythritol kinase
   4-(cytidine 5'-diphospho)-2-C-methyl-D-erythritol + ATP → 2-phospho-4-(cytidine 5'-diphospho)-2-C-methyl-D-erythritol + ADP + H+  (cytosol)
   Genes: k141_20_6

2. Dephospho-CoA kinase
   ATP + Dephospho-CoA → ADP + CoA + H+  (cytosol)
   Genes: k141_19_235

3. GTP cyclohydrolase II
   GTP + 3 H2O → 2 5 Diamino 6 hydroxy 4 5 phosphoribosylamino pyrimidine + Formate + 2 H+ + Diphosphate  (cytosol)

4. ATP:GTP 3'-diphosphotransferase, EC 2.7.6.5
   ATP + GTP → AMP + Guanosine 3'-diphosphate 5'-triphosphate + H+  (cytosol)
   Genes: k141_11_35 or k141_11_65

5. Hydroxymethylpyrimidine kinase (ATP)
   4-Amino-5-hydroxymethyl-2-methylpyrimidine + ATP → 4-Amino-2-methyl-5-phosphomethylpyrimidine + ADP + H+  (cytosol)
   Genes: k141_11_184

6. Lipoate-ATP adenylate transferase
   ATP + H+ + Lipoate → Lipoyl-AMP + Diphosphate  (cytosol)
   Genes: k141_16_51

7. NAD kinase
   ATP + NAD+ → ADP + NADP+ + H+  (cytosol)
   Genes: k141_19_500

8. Phosphopantothenate-cysteine ligase
   D-4'-Phosphopantothenate + CTP + L-Cysteine → N-((R)-4-Phosphopantothenoyl)-L-cysteine + CMP + Diphosphate + H+  (cytosol)
   Genes: k141_19_10

9. Pyridoxal kinase
   ATP + Pyridoxal → ADP + Pyridoxal 5'-phosphate + H+  (cytosol)
   Genes: k141_11_184

10. Riboflavin kinase
   ATP + Riboflavin C17H20N4O6 → ADP + FMN C17H19N4O9P + H+  (cytosol)
   Genes: k141_20_395

11. FMN adenylyltransferase
   ATP + FMN C17H19N4O9P + H+ → FAD + Diphosphate  (cytosol)
   Genes: k141_20_395

12. Staphyloferrin A Mediated Iron Acquisition
   Fe2+ + Staphyloferrin A ⇌ Iron bound extracellular staphyloferrin A  (extracellular space)
   Genes: k141_19_231

13. Staphyloferrin B Mediated Iron Acquisition
   Fe2+ + Staphyloferrin B ⇌ Iron bound extracellular staphyloferrin B  (extracellular space)
   Genes: k141_19_231

14. Hydrogen peroxide reductase (thioredoxin), EC 1.11.1.15, 1.11.1.16
   Hydrogen peroxide + Reduced thioredoxin → 2 H2O + Oxidized thioredoxin  (cytosol)
   Genes: k141_12_1 or k141_16_60 or k141_19_489 or (k141_12_1 and k141_12_2) or (k141_12_1 and k141_16_60)

15. Glycine-cleavage complex
   GcvH N6-(lipoyl)lysine + Glycine + H+ → CO2 + S-Aminomethyldihydrolipoylprotein (gcvH)  (cytosol)
   Genes: k141_16_56

16. Glycine cleavage complex
   S-Aminomethyldihydrolipoylprotein (gcvH) + 5,6,7,8-Tetrahydrofolate → Dihydrolipolprotein (gcvH) + 5,10-Methylenetetrahydrofolate + Ammonium  (cytosol)
   Genes: k141_16_56

17. Glycine-cleavage complex
   Dihydrolipolprotein (gcvH) + NAD+ ⇌ GcvH N6-(lipoyl)lysine + H+ + NADH  (cytosol)
   Genes: k141_16_56 and k141_19_533